One subsystem of unknown_taxon_SEED_model (freiburgermsu/CommScores), a genome-scale metabolic model of an organism or community that the file does not name: 3 reactions and 1 gene.
The model file names no subsystems; reactions are grouped by the subsystem or pathway that their identifiers have in BiGG, VMH, KEGG or MetaCyc, so a group may be only a fragment of its pathway.

1. rxn46365_c0, EC 6.3.2.29
   ATP + L-Aspartate + [L-4-(L-arginin-2-N-yl)aspartate]3 -> ADP + Phosphate + H+ + cyanophycin primer-L-aspartate  (cytosol)
   Genes: PH_S13_assembly.RAST.CDS.4839

2. rxn46344_c0, EC 6.3.2.30
   ATP + L-Arginine + cyanophycin primer-L-aspartate <-> ADP + Phosphate + [L-4-(L-arginin-2-N-yl)aspartic acid]n  (cytosol)
   Genes: PH_S13_assembly.RAST.CDS.4839

3. CphA (ambiguous), EC 6.3.2.29
   ATP + L-Aspartate + [L-4-(L-arginin-2-N-yl)aspartic acid]n <-> ADP + Phosphate + Cyanophycin-aspartate  (cytosol)
   Genes: PH_S13_assembly.RAST.CDS.4839

Subsystem: cyanophycin metabolism